Phospholipid Biosynthesis CL(16:1(9Z)/12:0(3-OH)/16:1(9Z)/12:0(3-OH)) (SMP0122053, PW123361)

Organism: Pseudomonas aeruginosa
Category: Metabolite Pathway / Metabolic
Propagated by homology from SMP0001770

Description
Phospholipids are membrane components in P. aeruginosa. All phospholipids contain sn-glycerol-3-phosphate esterified with fatty acids at the sn-1 and sn-2 positions. The reaction starts from a glycerone phosphate (dihydroxyacetone phosphate) produced in glycolysis. The glycerone phosphate is transformed into an sn-glycerol 3-phosphate (glycerol 3 phosphate) by NADPH-driven glycerol-3-phosphate dehydrogenase. sn-Glycerol 3-phosphate is transformed to a 1-acyl-sn-glycerol 3-phosphate (lysophosphatidic acid). This can be achieved by an sn-glycerol-3-phosphate acyltransferase that interacts either with a long-chain acyl-CoA or with an acyl-[acp]. The 1-acyl-sn-glycerol 3-phosphate is transformed into a 1,2-diacyl-sn-glycerol 3-phosphate (phosphatidic acid) through a 1-acylglycerol-3-phosphate O-acyltransferase. This compound is then converted into a CPD-diacylglycerol through a CTP phosphatidate cytididyltransferase. CPD-diacylglycerol can be transformed either into an L-1-phosphatidylserine or an L-1-phosphatidylglycerol-phosphate through a phosphatidylserine synthase or a phosphatidylglycerophosphate synthase, respectively. The L-1-phosphatidylserine transforms into L-1-phosphatidylethanolamine through a phosphatidylserine decarboxylase. On the other hand, L-1-phosphatidylglycerol-phosphate gets transformed into an L-1-phosphatidyl-glycerol through a phosphatidylglycerophosphatase. These 2 products combine to produce a cardiolipin and an ethanolamine. The L-1 phosphatidyl-glycerol can also interact with cardiolipin synthase resulting in a glycerol and a cardiolipin.

Reactions
1. Dihydroxyacetone phosphate + Hydrogen Ion + NADPH => NADP + Glycerol 3-phosphate; enzyme: glycerol-3-phosphate dehydrogenase (aerobic); EC 1.1.1.94
2. Palmitoleyl-CoA + Glycerol 3-phosphate => Coenzyme A + LPA(16:1(9Z)/0:0); enzyme: Glycerol-3-phosphate acyltransferase (plsB)
3. LPA(16:1(9Z)/0:0) + 3-Hydroxydodecanoyl-CoA => Coenzyme A + PA(16:1(9Z)/12:0(3-OH))
4. Cytidine triphosphate + PA(16:1(9Z)/12:0(3-OH)) + Hydrogen Ion => CDP-DG(16:1(9Z)/12:0(3-OH)) + Pyrophosphate
5. CDP-DG(16:1(9Z)/12:0(3-OH)) + Glycerol 3-phosphate => Cytidine monophosphate + Hydrogen Ion + PGP(16:1(9Z)/12:0(3-OH)); EC 2.7.8.5
6. Water + PGP(16:1(9Z)/12:0(3-OH)) => PG(16:1(9Z)/12:0(3-OH)) + Phosphate; enzyme: phosphatidylglycerophosphatase
7. 2 PG(16:1(9Z)/12:0(3-OH)) => Glycerol + CL(16:1(9Z)/12:0(3-OH)/16:1(9Z)/12:0(3-OH)); enzyme: cardiolipin synthase (clsA); EC 2.7.8.-
8. L-Serine + CDP-DG(16:1(9Z)/12:0(3-OH)) => Cytidine monophosphate + Hydrogen Ion + PS(16:1(9Z)/12:0(3-OH))
9. Hydrogen Ion + PS(16:1(9Z)/12:0(3-OH)) => PE(16:1(9Z)/12:0(3-OH)) + Carbon dioxide; enzyme: Phosphatidylserine decarboxylase proenzyme (psd)
10. PE(16:1(9Z)/12:0(3-OH)) + PG(16:1(9Z)/12:0(3-OH)) => Ethanolamine + CL(16:1(9Z)/12:0(3-OH)/16:1(9Z)/12:0(3-OH))
11. LPA(16:1(9Z)/0:0) + acyl-[acp] => a holo-[acyl-carrier protein] + PA(16:1(9Z)/12:0(3-OH)); EC 2.3.1.51
12. acyl-[acp] + Glycerol 3-phosphate => a holo-[acyl-carrier protein] + LPA(16:1(9Z)/0:0); enzyme: Glycerol-3-phosphate acyltransferase (plsB); EC 2.3.1.15

Linked pathways
Glycolysis and Pyruvate Dehydrogenase (SMP0000807) via Dihydroxyacetone phosphate

Proteins
Cardiolipin synthase A (clsA, B7V5T6); acyl-[acp]; Phosphatidylserine decarboxylase proenzyme (psd, A6VD70); Glycerol-3-phosphate acyltransferase (plsB, B7V2U0)

Metabolites
3-Hydroxydodecanoyl-CoA; CDP-DG(16:1(9Z)/12:0(3-OH)); CL(16:1(9Z)/12:0(3-OH)/16:1(9Z)/12:0(3-OH)); Carbon dioxide; Coenzyme A; Cytidine monophosphate; Cytidine triphosphate; Dihydroxyacetone phosphate; Ethanolamine; Glycerol; Glycerol 3-phosphate; Hydrogen Ion; L-Serine; LPA(16:1(9Z)/0:0); NADP; NADPH; PA(16:1(9Z)/12:0(3-OH)); PE(16:1(9Z)/12:0(3-OH)); PG(16:1(9Z)/12:0(3-OH)); PGP(16:1(9Z)/12:0(3-OH)); PS(16:1(9Z)/12:0(3-OH)); Palmitoleyl-CoA; Phosphate; Pyrophosphate; Water; a holo-[acyl-carrier protein]

References
PMID 17038190, PMID 28767643, PMID 8654980, PMID 10984043, PMID 19047519